Path2Models BMID000000142365: Terpenoid backbone biosynthesis
Organism: Escherichia coli LF82
16 reactions and 24 genes.
The model assigns no subsystems; reactions are grouped by the KEGG pathway of their KEGG reaction, so a group may be only a fragment of its pathway. Arrows are two-way because the pipeline did not curate directions.

- CoA + acetoacetyl-CoA(4-) ⇌ 2 acetyl-CoA(4-) in the intracellular. Acetyl-CoA:acetyl-CoA C-acetyltransferase (EC 2.3.1.16, 2.3.1.9), encoded by LF82_0186 or LF82_3647. KEGG R00238.
- H(+) + pyruvate + D-glyceraldehyde 3-phosphate ⇌ CO(2) + 1-deoxy-D-xylulose 5-phosphate(2-) in the intracellular. 1-Deoxy-D-xylulose-5-phosphate pyruvate-lyase (carboxylating) (EC 2.2.1.7), encoded by LF82_0536 or MetaCyc_GJE3_400_MONOMER. KEGG R05636.
- H(+) + NADPH + 1-deoxy-D-xylulose 5-phosphate(2-) ⇌ 2-C-methyl-D-erythritol 4-phosphate(2-) + NADP(+) in the intracellular. 1-Deoxy-D-xylulose-5-phosphate isomeroreductase (EC 1.1.1.267), encoded by LF82_0535 or MetaCyc_GJE3_175_MONOMER. KEGG R05688.
- H(+) + diphosphate(3-) + 4-CDP-2-C-methyl-D-erythritol(2-) ⇌ H(+) + 2-C-methyl-D-erythritol 4-phosphate(2-) + CTP(3-) in the intracellular. CTP: 2-C-Methyl-D-erythritol 4-phosphate cytidylyltransferase (EC 2.7.7.60), encoded by LF82_1127 or MetaCyc_GJE3_2749_MONOMER. KEGG R05633.
- Dimethylallyl diphosphate + H2O + NADP(+) ⇌ H(+) + NADPH + 1-hydroxy-2-methyl-2-(E)-butenyl 4-diphosphate in the intracellular. dimethyallyl diphosphate:NADP+ oxidoreductase (EC 1.17.1.2), encoded by LF82_1131 or MetaCyc_GJE3_27_MONOMER. KEGG R07219.
- H(+) + 2-C-methyl-D-erythritol 2,4-cyclic diphosphate(2-) + 2 reduced ferredoxin ⇌ 2 oxidized ferredoxin + H2O + 1-hydroxy-2-methyl-2-(E)-butenyl 4-diphosphate in the intracellular. (E)-4-hydroxy-3-methylbut-2-en-1-yl-diphosphate:oxidized ferredoxin oxidoreductase (hydrating) (EC 1.17.7.1), encoded by LF82_1130 or MetaCyc_GJE3_2502_MONOMER. KEGG R08689.
- Dimethylallyl diphosphate + H2O + NAD(+) ⇌ H(+) + NADH(2-) + 1-hydroxy-2-methyl-2-(E)-butenyl 4-diphosphate in the intracellular. R08210 (EC 1.17.1.2), encoded by LF82_1131. KEGG R08210.
- H2O + NADP(+) + Isopentenyl diphosphate ⇌ H(+) + NADPH + 1-hydroxy-2-methyl-2-(E)-butenyl 4-diphosphate in the intracellular. isopentenyl-diphosphate:NAD(P)+ oxidoreductase (EC 1.17.1.2), encoded by LF82_1131 or MetaCyc_GJE3_27_MONOMER. KEGG R05884.
- H2O + NAD(+) + Isopentenyl diphosphate ⇌ H(+) + NADH(2-) + 1-hydroxy-2-methyl-2-(E)-butenyl 4-diphosphate in the intracellular. isopentenyl-diphosphate:NAD+ oxidoreductase (EC 1.17.1.2), encoded by LF82_1131. KEGG R08209.
- H(+) + 4-CDP-2-C-methyl-D-erythritol 2-phosphate + ADP ⇌ 4-CDP-2-C-methyl-D-erythritol(2-) + ATP in the intracellular. ATP:4-(Cytidine 5'-diphospho)-2-C-methyl-D-erythritol 2-phosphotransferase (EC 2.7.1.148), encoded by LF82_1128 or MetaCyc_GJE3_1230_MONOMER. KEGG R05634.
- 4-CDP-2-C-methyl-D-erythritol 2-phosphate ⇌ 2-C-methyl-D-erythritol 2,4-cyclic diphosphate(2-) + CMP in the intracellular. 2-Phospho-4-(cytidine 5'-diphospho)-2-C-methyl-D-erythritol CMP-lyase (cyclizing) (EC 4.6.1.12), encoded by LF82_1129 or MetaCyc_GJE3_2748_MONOMER. KEGG R05637.
- Dimethylallyl diphosphate ⇌ Isopentenyl diphosphate in the intracellular. Isopentenyl-diphosphate delta3-delta2-isomerase (EC 5.3.3.2), encoded by LF82_1088 or MetaCyc_GJE3_2898_MONOMER. KEGG R01123.
- Dimethylallyl diphosphate + Isopentenyl diphosphate ⇌ Geranyl diphosphate + diphosphate(3-) in the intracellular. GPPSYN-RXN (EC 2.5.1.1, 2.5.1.10, 2.5.1.29), encoded by LF82_1125 or MetaCyc_GJE3_401_MONOMER. KEGG R01658.
- Geranyl diphosphate + Isopentenyl diphosphate ⇌ diphosphate(3-) + Farnesyl diphosphate in the intracellular. Geranyl-diphosphate:isopentenyl-diphosphate geranyltrans-transferase (EC 2.5.1.1, 2.5.1.10, 2.5.1.29), encoded by LF82_1125 or MetaCyc_GJE3_401_MONOMER. KEGG R02003.
- Farnesyl diphosphate + 8 Isopentenyl diphosphate ⇌ 8 diphosphate(3-) + Undecaprenyl diphosphate in the intracellular. (2E,6E)-farnesyl-diphosphate:isopentenyl-diphosphate cistransferase (adding 8 isopentenyl units) (EC 2.5.1.31), encoded by LF82_1132 or MetaCyc_GJE3_176_MONOMER. KEGG R06447.
- Farnesyl diphosphate + 5 Isopentenyl diphosphate ⇌ 5 diphosphate(3-) + all-trans-Octaprenyl diphosphate in the intracellular. (2E,6E)-farnesyl-diphosphate:isopentenyl-diphosphate farnesyltranstransferase (adding 5 isopentenyl units) (EC 2.5.1.90), encoded by LF82_1126 or MetaCyc_GJE3_3231_MONOMER. KEGG R09248.